N-glycan degradation in Escherichia coli 2756500
Subsystem of AGORA2 Escherichia coli 2756500, a genome-scale metabolic model of Escherichia coli 2756500, version 2.01. It holds 7 reactions and 7 genes.

reaction | equation | compartment | EC | gene rule | PMID
ANANBGANANT: CMP-N-acetylneuraminate:alpha-N-acetylneuraminyl-2,3-beta-D-galactoside alpha-2,8-N-acetylneuraminyltransferase | CMP-N-acetyl-beta-neuraminate(2-) + alpha-N-acetylneuraminosyl-(2->3)-beta-D-galactosyl-(1->4)-beta-D-glucosylceramide(1-) ⇌ CMP + GD3 + H+ | cytosol | - | EC2756500_RS03555 | -
ANANGAANT: CMP-N-acetylneuraminate:alpha-N-acetylneuraminyl-2,3-beta-D-galactoside alpha-2,8-N-acetylneuraminyltransferase | alpha-N-Acetylneuraminyl-2,3-beta-D-galactosyl-R + CMP-N-acetyl-beta-neuraminate(2-) ⇌ alpha-N-Acetylneuraminyl-2,8-alpha-N-acetylneuraminyl-2,3-beta-D- galactosyl-R + CMP + H+ | cytosol | - | EC2756500_RS03555 | -
ANH: Acylneuraminyl hydrolase | N-acetylneuraminate + GT1b ⇌ GQ1 + H2O | cytosol | - | WP_001388062.1 | -
ANMNLH: Acylneuraminyl hydrolase | N-acetylneuraminate + D-galactosyl-N-acylsphingosine + H+ ⇌ N-Acetylneuraminyl-Galactosylceramide + H2O | cytosol | - | WP_001388062.1 | -
BGALPPH: beta-L-galactose-1-phosphate phosphohydrolase | D-galactopyranose 1-phosphate + H2O ⇌ L-Galactose + phosphate | cytosol | - | WP_001388000.1 | -
GAGDGGCGH: D-Galactosyl-N-acetyl-D-galactosaminyl-(N-acetylneuraminyl)-D- galactosyl-D-glucosylceramide galactohydrolase | ganglioside GM1 + H2O ⇌ N-Acetyl-D-galactosaminyl-1,4-beta-N-acetylneuraminyl-2,3-alpha-D- galactosyl-1,4-beta-D-glucosylceramide + D-Galactose | cytosol | - | EC2756500_RS03160 or WP_001702829.1 | -
GALGGT: UDP-alpha-D-galactose:D-galactosyl-(1->4)-beta-D-glucosyl-R 3-beta-galactosyltransferase | D-Galactosyl-1,4-beta-D-glucosyl-R + UDP-D-galactose(2-) ⇌ D-Galactosyl-1,3-beta-D-galactosyl-1,4-beta-D-glucosyl-R + H+ + UDP | cytosol | - | EC2756500_RS02325 or WP_000139654.1 | -

Genes: EC2756500_RS03555, WP_001388062.1, WP_001388000.1, EC2756500_RS03160, WP_001702829.1, EC2756500_RS02325, WP_000139654.1